Pathway: Metabolic pathways - Marinibacterium anthonyi (part 7 of 9)
KEGG pathway manh01100
Organism: Marinibacterium anthonyi (Prokaryotes > Bacteria > Alphaproteobacteria > Marinibacterium)
The steps and any description are KEGG's general ones. This genome's genes are matched to them by orthology.

## Further reactions
* (S)-Methylmalonate semialdehyde <=> Propanoyl-CoA. (S)-Methylmalonate semialdehyde + CoA + NAD+ <=> Propanoyl-CoA + CO2 + NADH + H+ (R00935, EC 1.2.1.27). Catalysed by malonate-semialdehyde dehydrogenase (acetylating) / methylmalonate-semialdehyde dehydrogenase: mmsA.
* (S)-Methylmalonate semialdehyde <=> Methylmalonate. (S)-Methylmalonate semialdehyde + NAD+ + H2O <=> Methylmalonate + NADH + H+ (R03869, EC 1.2.1.3). Catalysed by aldehyde dehydrogenase (NAD+): ald_1, aldA, betB_3, puuC_2, xylC_2.
* D-Phenylalanine <=> Phenylpyruvate. D-Phenylalanine + 2-Oxoglutarate <=> Phenylpyruvate + D-Glutamate (R01582, EC 2.6.1.21). Catalysed by D-alanine transaminase: dat.
* 2-Phenylacetamide <=> Phenylacetic acid. 2-Phenylacetamide + H2O <=> Phenylacetic acid + Ammonia (R02540, EC 3.5.1.4). Catalysed by amidase: gatA_5 (LA6_000768), gatA_6 (LA6_000769), gatA_9 (LA6_001585), gatA_10 (LA6_001769), gatA_11 (LA6_001806), gatA_15 (LA6_003816).
* Benzene-1,2,4-triol <=> 2-Maleylacetate. Benzene-1,2,4-triol + Oxygen <=> 2-Maleylacetate (R03891, EC 1.13.11.37). Catalysed by hydroxyquinol 1,2-dioxygenase: chqB (LA6_002263).
* Benzene-1,2,4-triol <=> 3-Hydroxy-cis,cis-muconate. Benzene-1,2,4-triol + Oxygen <=> 3-Hydroxy-cis,cis-muconate (R04061, EC 1.13.11.37). Catalysed by hydroxyquinol 1,2-dioxygenase: chqB.
* L-Phenylalanine <=> 2-Phenylacetamide. L-Phenylalanine + Oxygen <=> 2-Phenylacetamide + CO2 (R00698, EC 1.11.1.21). Catalysed by catalase-peroxidase: katG1 (LA6_001798).
* L-Phenylalanine <=> Phenethylamine. L-Phenylalanine <=> Phenethylamine + CO2 (R00699, EC 4.1.1.28). Catalysed by aromatic-L-amino-acid/L-tryptophan decarboxylase: ddc.
* 4-Hydroxyphenylacetate <=> 3,4-Dihydroxyphenylacetate. 4-Hydroxyphenylacetate + Oxygen + NADH + H+ <=> 3,4-Dihydroxyphenylacetate + NAD+ + H2O (R02698, EC 1.14.14.9). Catalysed by 4-hydroxyphenylacetate 3-monooxygenase: LA6_001672, tftD (LA6_005681), nphA1 (LA6_005908).
* Mandelonitrile <=> Prunasin. Prunasin + H2O <=> Mandelonitrile + D-Glucose (R02558, EC 3.2.1.21). Catalysed by beta-glucosidase: bglX (LA6_006252); beta-glucosidase: bglA_1 (LA6_004271), bglA_2 (LA6_004846).
* Prunasin <=> Amygdalin. Prunasin + D-Glucose <=> Amygdalin + H2O (R02985, EC 3.2.1.21). Catalysed by beta-glucosidase: bglX; beta-glucosidase: bglA_1, bglA_2.
* Quercetin <=> Isoquercitrin. Isoquercitrin + H2O <=> Quercetin + beta-D-Glucose (R13065, EC 3.2.1.21). Catalysed by beta-glucosidase: bglX; beta-glucosidase: bglA_1, bglA_2.
* 4-Coumaryl alcohol <=> p-Hydroxyphenyl lignin (R04007, EC 1.11.1.21). Catalysed by catalase-peroxidase: katG1.
* Coniferyl alcohol <=> Guaiacyl lignin (R02596, EC 1.11.1.21). Catalysed by catalase-peroxidase: katG1.
* Sinapyl alcohol <=> Syringyl lignin (R03919, EC 1.11.1.21). Catalysed by catalase-peroxidase: katG1.
* Itaconate <=> Itaconyl-CoA. ATP + Itaconate + CoA <=> ADP + Orthophosphate + Itaconyl-CoA (R02404, EC 6.2.1.5). Catalysed by succinyl-CoA synthetase alpha subunit: sucD_1, sucD_3, sucD_4; succinyl-CoA synthetase beta subunit: sucC_1, sucC_3, sucC_4.
* Itaconate <=> Itaconyl-CoA. Succinyl-CoA + Itaconate <=> Succinate + Itaconyl-CoA (R02407, EC 2.8.3.-). Catalysed by itaconate CoA-transferase: frc_4.
* 2-Deoxy-5-keto-D-gluconic acid 6-phosphate <=> 2-Deoxy-5-keto-D-gluconic acid. 2-Deoxy-5-keto-D-gluconic acid + ATP <=> 2-Deoxy-5-keto-D-gluconic acid 6-phosphate + ADP (R05661, EC 2.7.1.92). Catalysed by 5-dehydro-2-deoxygluconokinase: iolC_2 (LA6_006280).
* GTP <=> GMP. GTP + H2O <=> GMP + Diphosphate (R00426, EC 3.6.1.9). Catalysed by nucleoside triphosphate diphosphatase: mazG.
* GTP <=> Guanosine 3'-diphosphate 5'-triphosphate. ATP + GTP <=> AMP + Guanosine 3'-diphosphate 5'-triphosphate (R00429, EC 2.7.6.5). Catalysed by GTP diphosphokinase / guanosine-3',5'-bis(diphosphate) 3'-diphosphatase: rsh (LA6_004438).
* Guanosine 3'-diphosphate 5'-triphosphate <=> Guanosine 3',5'-bis(diphosphate). Guanosine 3'-diphosphate 5'-triphosphate + H2O <=> Guanosine 3',5'-bis(diphosphate) + Orthophosphate (R03409, EC 3.6.1.11, 3.6.1.40). Catalysed by exopolyphosphatase / guanosine-5'-triphosphate,3'-diphosphate pyrophosphatase: gppA_1 (LA6_001407), gppA_2 (LA6_002889).
* Guanosine 3',5'-bis(diphosphate) <=> GDP. Guanosine 3',5'-bis(diphosphate) + H2O <=> GDP + Diphosphate (R00336, EC 3.1.7.2). Catalysed by GTP diphosphokinase / guanosine-3',5'-bis(diphosphate) 3'-diphosphatase: rsh.
* GDP <=> GTP. GTP + Pyruvate <=> GDP + Phosphoenolpyruvate (R00430, EC 2.7.1.40). Catalysed by pyruvate kinase: ttuE.
* GTP <=> 3',5'-Cyclic GMP. GTP <=> 3',5'-Cyclic GMP + Diphosphate (R00434, EC 4.6.1.1). Catalysed by adenylate cyclase: cyaA_1 (LA6_000262), cyaA_2 (LA6_000273), cyaA_3 (LA6_000740), cyaA_4 (LA6_003886), cyaA_5 (LA6_004490), cyaB (LA6_004764), cyaA_6 (LA6_004798).
* Guanine <=> GMP. GMP + Diphosphate <=> Guanine + 5-Phospho-alpha-D-ribose 1-diphosphate (R01229, EC 2.4.2.22, 2.4.2.8). Catalysed by hypoxanthine phosphoribosyltransferase: hpt (LA6_002788); xanthine phosphoribosyltransferase: gpt (LA6_002069).
* Xanthine <=> Xanthosine 5'-phosphate. Xanthosine 5'-phosphate + Diphosphate <=> Xanthine + 5-Phospho-alpha-D-ribose 1-diphosphate (R02142, EC 2.4.2.22, 2.4.2.8). Catalysed by hypoxanthine phosphoribosyltransferase: hpt; xanthine phosphoribosyltransferase: gpt.
* Xanthosine 5'-phosphate <=> Xanthosine. Xanthosine 5'-phosphate + H2O <=> Xanthosine + Orthophosphate (R02719, EC 3.1.3.5). Catalysed by 5'/3'-nucleotidase: surE; 5'-nucleotidase / UDP-sugar diphosphatase: yfkN_3.
* Xanthosine <=> Xanthine. Xanthosine + Orthophosphate <=> Xanthine + alpha-D-Ribose 1-phosphate (R02297, EC 2.4.2.1). Catalysed by purine-nucleoside phosphorylase: deoD.
* dGTP <=> dGMP. dGTP + H2O <=> dGMP + Diphosphate (R01855, EC 3.6.1.-). Catalysed by XTP/dITP diphosphohydrolase: LA6_005100.
* dGTP <=> Deoxyguanosine. dGTP + H2O <=> Deoxyguanosine + Triphosphate (R01856, EC 3.1.5.1). Catalysed by dGTPase: dgt_1 (LA6_002475), dgt_2 (LA6_003383).
* Deoxyguanosine <=> dGMP. dGMP + H2O <=> Deoxyguanosine + Orthophosphate (R01968, EC 3.1.3.5, 3.1.3.89). Catalysed by 5'/3'-nucleotidase: surE; 5'-nucleotidase: LA6_005133; 5'-nucleotidase / UDP-sugar diphosphatase: yfkN_3.
* Deoxyguanosine <=> Guanine. Deoxyguanosine + Orthophosphate <=> Guanine + 2-Deoxy-D-ribose 1-phosphate (R01969, EC 2.4.2.1). Catalysed by purine-nucleoside phosphorylase: deoD.
* Dihydrofolate <=> Folate. Dihydrofolate + NAD+ <=> Folate + NADH + H+ (R02235, EC 1.5.1.3). Catalysed by dihydrofolate reductase: folA.
* Folate <=> Tetrahydrofolate. Tetrahydrofolate + 2 NAD+ <=> Folate + 2 NADH + 2 H+ (R00937, EC 1.5.1.3). Catalysed by dihydrofolate reductase: folA.
* Tetrahydrofolate <=> 10-Formyltetrahydrofolate. 10-Formyltetrahydrofolate + H2O <=> Formate + Tetrahydrofolate (R00944, EC 3.5.1.10). Catalysed by formyltetrahydrofolate deformylase: purU (LA6_005183).
* Tetrahydrofolate <=> 10-Formyltetrahydrofolate. L-Methionyl-tRNA + 10-Formyltetrahydrofolate <=> Tetrahydrofolate + N-Formylmethionyl-tRNA (R03940, EC 2.1.2.9). Catalysed by methionyl-tRNA formyltransferase: fmt_1 (LA6_004449), fmt_2 (LA6_005544).
* Tetrahydrofolate <=> 5,10-Methenyltetrahydrofolate. 5'-Phosphoribosylglycinamide + 5,10-Methenyltetrahydrofolate + H2O <=> 5'-Phosphoribosyl-N-formylglycinamide + Tetrahydrofolate (R04326, EC 2.1.2.2). Catalysed by phosphoribosylglycinamide formyltransferase 1: purN.
* Folate <=> Tetrahydrofolate. Tetrahydrofolate + 2 NADP+ <=> Folate + 2 NADPH + 2 H+ (R00940, EC 1.5.1.3). Catalysed by dihydrofolate reductase: folA.
* Dihydrofolate <=> Folate. Dihydrofolate + NADP+ <=> Folate + NADPH + H+ (R02236, EC 1.5.1.3). Catalysed by dihydrofolate reductase: folA.
* L-Methionine <=> Methanethiol. O-Acetyl-L-homoserine + Methanethiol <=> L-Methionine + Acetate (R00651, EC 2.5.1.49). Catalysed by O-acetylhomoserine (thiol)-lyase: mdeA_2 (LA6_003706).
* Thiosulfate <=> Sulfite. Thiosulfate + Cyanide ion <=> Sulfite + Thiocyanate (R01931, EC 2.8.1.1). Catalysed by thiosulfate/3-mercaptopyruvate sulfurtransferase: sseA_1, sseA_2.
* AMP <=> Adenine. AMP + H2O <=> Adenine + D-Ribose 5-phosphate (R00182, EC 3.2.2.4). Catalysed by AMP nucleosidase: amn (LA6_005211).
* Adenosine <=> Adenine. Adenosine + Orthophosphate <=> Adenine + alpha-D-Ribose 1-phosphate (R01561, EC 2.4.2.1). Catalysed by purine-nucleoside phosphorylase: deoD; purine-nucleoside/S-methyl-5'-thioadenosine phosphorylase / adenosine deaminase: yfiH.
* AMP <=> Adenine. AMP + Diphosphate <=> Adenine + 5-Phospho-alpha-D-ribose 1-diphosphate (R00190, EC 2.4.2.7). Catalysed by adenine phosphoribosyltransferase: apt (LA6_003987).
* ATP <=> AMP. ATP + H2O <=> AMP + Diphosphate (R00087, EC 3.6.1.9). Catalysed by nucleoside triphosphate diphosphatase: mazG.
* ATP <=> 3',5'-Cyclic AMP. ATP <=> 3',5'-Cyclic AMP + Diphosphate (R00089, EC 4.6.1.1). Catalysed by adenylate cyclase: cyaA_1, cyaA_2, cyaA_3, cyaA_4, cyaA_5, cyaB, cyaA_6.
* 3',5'-Cyclic AMP <=> AMP. 3',5'-Cyclic AMP + H2O <=> AMP (R00191, EC 3.1.4.53). Catalysed by 3',5'-cyclic-AMP phosphodiesterase: cpdA_1 (LA6_001205), cpdA_2 (LA6_001320), cpdA_3 (LA6_002384), cpdA_4 (LA6_004158), cpdA_5 (LA6_005192).
* dATP <=> dADP. dATP + Pyruvate <=> dADP + Phosphoenolpyruvate (R01138, EC 2.7.1.40). Catalysed by pyruvate kinase: ttuE.
* dADP <=> dAMP. ATP + dAMP <=> ADP + dADP (R01547, EC 2.7.4.3). Catalysed by adenylate kinase: adk_1, adk_2.
* dAMP <=> Deoxyadenosine. dAMP + H2O <=> Deoxyadenosine + Orthophosphate (R02088, EC 3.1.3.5, 3.1.3.89). Catalysed by 5'/3'-nucleotidase: surE; 5'-nucleotidase: LA6_005133; 5'-nucleotidase / UDP-sugar diphosphatase: yfkN_3.
* Deoxyadenosine <=> Adenine. Deoxyadenosine + Orthophosphate <=> Adenine + 2-Deoxy-D-ribose 1-phosphate (R02557, EC 2.4.2.1). Catalysed by purine-nucleoside phosphorylase: deoD.
* Sulfite <=> Sulfate. Sulfite + Quinone + H2O <=> Sulfate + Hydroquinone (R11487, EC 1.8.5.6). Catalysed by sulfite dehydrogenase (quinone) subunit SoeA: ttrA (LA6_000499); sulfite dehydrogenase (quinone) subunit SoeB: ttrB (LA6_000497).
* Methanesulfonic acid <=> Sulfite. Methanesulfonic acid + Reduced FMN + Oxygen <=> FMN + Sulfite + H2O + Formaldehyde (R10206, EC 1.14.14.34, 1.14.14.5). Catalysed by alkanesulfonate monooxygenase: ssuD (LA6_006374).
* Cob(I)yrinate a,c diamide <=> Adenosyl cobyrinate a,c diamide. Cob(I)yrinate a,c diamide + ATP <=> Adenosyl cobyrinate a,c diamide + Triphosphate (R05220, EC 2.5.1.17). Catalysed by cob(I)alamin adenosyltransferase: LA6_004406; cob(I)alamin adenosyltransferase: cobO.
* 1-(5'-Phosphoribosyl)-5-amino-4-imidazolecarboxamide <=> 5-Amino-4-imidazolecarboxyamide. 1-(5'-Phosphoribosyl)-5-amino-4-imidazolecarboxamide + Diphosphate <=> 5-Amino-4-imidazolecarboxyamide + 5-Phospho-alpha-D-ribose 1-diphosphate (R04378, EC 2.4.2.7). Catalysed by adenine phosphoribosyltransferase: apt.
* Hypoxanthine <=> Adenine. Adenine + H2O <=> Hypoxanthine + Ammonia (R01244, EC 3.5.4.2). Catalysed by adenine deaminase: adeC_1 (LA6_001785), adeC_2 (LA6_005212).
* Hypoxanthine <=> Deoxyinosine. Deoxyinosine + Orthophosphate <=> Hypoxanthine + 2-Deoxy-D-ribose 1-phosphate (R02748, EC 2.4.2.1). Catalysed by purine-nucleoside phosphorylase: deoD.
* IMP <=> Hypoxanthine. IMP + Diphosphate <=> Hypoxanthine + 5-Phospho-alpha-D-ribose 1-diphosphate (R01132, EC 2.4.2.8). Catalysed by hypoxanthine phosphoribosyltransferase: hpt.
* Dimethylallyl diphosphate <=> tRNA containing 6-isopentenyladenosine. Dimethylallyl diphosphate + tRNA adenine <=> Diphosphate + tRNA containing 6-isopentenyladenosine (R01122, EC 2.5.1.75). Catalysed by tRNA dimethylallyltransferase: miaA (LA6_002843).
* alpha-D-Glucose <=> D-Fructose (R00878, EC 5.3.1.5). Catalysed by xylose isomerase: xylA (LA6_003247).
* D-Fructose <=> D-Fructose 6-phosphate. ATP + D-Fructose <=> ADP + D-Fructose 6-phosphate (R00760, EC 2.7.1.4). Catalysed by fructokinase: ydjH (LA6_004701).
* D-Fructose 1-phosphate <=> Glycerone phosphate. D-Fructose 1-phosphate <=> Glycerone phosphate + D-Glyceraldehyde (R02568, EC 4.1.2.13). Catalysed by fructose-bisphosphate aldolase, class I: fda.
* D-Mannose <=> D-Mannose 6-phosphate. Protein N(pi)-phospho-L-histidine + D-Mannose <=> Protein histidine + D-Mannose 6-phosphate (R02630, EC 2.7.1.191). Catalysed by mannose PTS system EIIA component: manX (LA6_004413).
* alpha-D-Glucose <=> beta-D-Glucose (R01602, EC 5.1.3.3). Catalysed by aldose 1-epimerase: galM, mro.
* beta-D-Glucose <=> beta-D-Glucose 6-phosphate. ATP + beta-D-Glucose <=> ADP + beta-D-Glucose 6-phosphate (R01600, EC 2.7.1.2). Catalysed by glucokinase: glk.
* alpha-D-Glucose <=> Dextrin. Dextrin + H2O <=> D-Glucose + Dextrin (R01791, EC 3.2.1.3). Catalysed by glucoamylase: LA6_006254.
* CTP <=> CMP. CTP + H2O <=> CMP + Diphosphate (R00515, EC 3.6.1.9, 3.6.1.-). Catalysed by nucleoside triphosphate diphosphatase: mazG; nucleoside triphosphate pyrophosphatase: yhdE (LA6_000789), yceF (LA6_005109).
* CMP <=> Cytidine. CMP + H2O <=> Cytidine + Orthophosphate (R00511, EC 3.1.3.5). Catalysed by 5'/3'-nucleotidase: surE; 5'-nucleotidase / UDP-sugar diphosphatase: yfkN_3.
* Cytidine <=> Uridine. Cytidine + H2O <=> Uridine + Ammonia (R01878, EC 3.5.4.5). Catalysed by cytidine deaminase: cdd (LA6_003813).
* Uracil <=> Cytosine. Cytosine + H2O <=> Uracil + Ammonia (R00974, EC 3.5.4.1). Catalysed by cytosine/creatinine deaminase: codA_1 (LA6_001312), codA_2 (LA6_004494).
* Uracil <=> Pseudouridine 5'-phosphate. Uracil + D-Ribose 5-phosphate <=> Pseudouridine 5'-phosphate + H2O (R01055, EC 4.2.1.70). Catalysed by pseudouridylate synthase: psuG (LA6_002752).
* CDP <=> CMP. ATP + CMP <=> ADP + CDP (R00512, EC 2.7.4.25). Catalysed by CMP/dCMP kinase: cmk (LA6_000818).
* dCTP <=> dUTP. dCTP + H2O <=> dUTP + Ammonia (R02325, EC 3.5.4.13). Catalysed by dCTP deaminase: LA6_003376.
* dUDP <=> dUMP. ATP + dUMP <=> ADP + dUDP (R02098, EC 2.7.4.9). Catalysed by dTMP kinase: tmk.
* D-Lysine <=> 6-Amino-2-oxohexanoate. D-Lysine + 2-Oxo acid <=> 6-Amino-2-oxohexanoate + D-Amino acid (R02851, EC 2.6.1.21). Catalysed by D-alanine transaminase: dat.
* Cadaverine <=> 5-Aminopentanal. Cadaverine + H2O + Oxygen <=> 5-Aminopentanal + Ammonia + Hydrogen peroxide (R06740, EC 1.4.3.21). Catalysed by primary-amine oxidase: maoI (LA6_004106).
* L-Serine <=> D-Serine (R00589, EC 5.1.1.10). Catalysed by amino-acid racemase: LA6_004471.
* L-Serine <=> Dehydroalanine. L-Serine <=> Dehydroalanine + H2O (R00590, EC 4.3.1.17). Catalysed by L-serine dehydratase: tdcG.
* L-Serine <=> 5,10-Methylenetetrahydromethanopterin. L-Serine + 5,6,7,8-Tetrahydromethanopterin <=> 5,10-Methylenetetrahydromethanopterin + Glycine + H2O (R09099, EC 2.1.2.1). Catalysed by glycine hydroxymethyltransferase: glyA1_2, glyA2.
* N-Acetyl-D-glucosamine <=> N-Acetyl-alpha-D-glucosamine 1-phosphate. N-Acetyl-D-glucosamine + ATP <=> N-Acetyl-alpha-D-glucosamine 1-phosphate + ADP (R08968, EC 2.7.1.162, 2.7.1.-). Catalysed by N-acetylmuramate 1-kinase: LA6_005125.
* Chitobiose <=> N-Acetyl-D-glucosamine. Chitobiose + H2O <=> 2 N-Acetyl-D-glucosamine (R00022, EC 3.2.1.52). Catalysed by beta-N-acetylhexosaminidase: nagZ (LA6_003380); hexosaminidase: exo_I.
* Uroporphyrinogen I <=> Coproporphyrinogen I. Uroporphyrinogen I <=> Coproporphyrinogen I + 4 CO2 (R04972, EC 4.1.1.37). Catalysed by uroporphyrinogen decarboxylase: hemE.
* Heme <=> Heme O. Heme + H2O + trans,trans-Farnesyl diphosphate <=> Heme O + Diphosphate (R07411, EC 2.5.1.141). Catalysed by heme o synthase: ctaB (LA6_003997).
* Heme O <=> Heme A. Heme O + H2O + 2 Acceptor <=> Heme A + 2 Reduced acceptor (R07412, EC 1.17.99.9). Catalysed by heme a synthase: ctaA (LA6_002746).
* L-Proline <=> Hydroxyproline. L-Proline + 2-Oxoglutarate + Oxygen <=> Hydroxyproline + Succinate + CO2 (R01252, EC 1.14.11.2). Catalysed by prolyl 4-hydroxylase: LA6_001084.
* Hydroxyproline <=> L-1-Pyrroline-3-hydroxy-5-carboxylate. Hydroxyproline + NAD+ <=> L-1-Pyrroline-3-hydroxy-5-carboxylate + NADH + H+ (R03291, EC 1.5.1.2). Catalysed by pyrroline-5-carboxylate reductase: proC.
* Hydroxyproline <=> L-1-Pyrroline-3-hydroxy-5-carboxylate. Hydroxyproline + NADP+ <=> L-1-Pyrroline-3-hydroxy-5-carboxylate + NADPH + H+ (R03293, EC 1.5.1.2). Catalysed by pyrroline-5-carboxylate reductase: proC.
* alpha-D-Ribose 1-phosphate <=> D-Ribose 5-phosphate (R01057, EC 5.4.2.2, 5.4.2.7). Catalysed by phosphopentomutase: deoB (LA6_003811); phosphomannomutase / phosphoglucomutase: algC.
* UMP <=> UTP. UTP + H2O <=> UMP + Diphosphate (R00662, EC 3.6.1.9, 3.6.1.-). Catalysed by nucleoside triphosphate diphosphatase: mazG; nucleoside triphosphate pyrophosphatase: yhdE, yceF.
* UMP <=> Uridine. UMP + H2O <=> Uridine + Orthophosphate (R00963, EC 3.1.3.5). Catalysed by 5'/3'-nucleotidase: surE; 5'-nucleotidase / UDP-sugar diphosphatase: yfkN_3.
* UMP <=> Uracil. UMP + Diphosphate <=> Uracil + 5-Phospho-alpha-D-ribose 1-diphosphate (R00966, EC 2.4.2.9). Catalysed by uracil phosphoribosyltransferase: upp (LA6_003809).
* Thiamin diphosphate <=> Thiamin triphosphate. Thiamin diphosphate + ADP <=> Thiamin triphosphate + AMP (R11319, EC 2.7.4.3). Catalysed by adenylate kinase: adk_1, adk_2.
* Inositol 1-phosphate <=> myo-Inositol. Inositol 1-phosphate + H2O <=> myo-Inositol + Orthophosphate (R01185, EC 3.1.3.25). Catalysed by myo-inositol-1(or 4)-monophosphatase: suhB_1, suhB_2.
* myo-Inositol <=> 2,4,6/3,5-Pentahydroxycyclohexanone. myo-Inositol + NAD+ <=> 2,4,6/3,5-Pentahydroxycyclohexanone + NADH + H+ (R01183, EC 1.1.1.18). Catalysed by myo-inositol 2-dehydrogenase / D-chiro-inositol 1-dehydrogenase: idhA_2 (LA6_006285).
* 2,4,6/3,5-Pentahydroxycyclohexanone <=> 3D-3,5/4-Trihydroxycyclohexane-1,2-dione. 2,4,6/3,5-Pentahydroxycyclohexanone <=> 3D-3,5/4-Trihydroxycyclohexane-1,2-dione + H2O (R02782, EC 4.2.1.44). Catalysed by inosose dehydratase: iolE_2 (LA6_006278).
* Menaquinone <=> Menaquinol. Menaquinone + H+ + NADH <=> Menaquinol + NAD+ (R02964, EC 1.6.5.2). Catalysed by NAD(P)H dehydrogenase (quinone): qorB_1 (LA6_002199), qorB_2 (LA6_005820).
* 4-Hydroxybenzoate <=> 3,4-Dihydroxybenzoate. 4-Hydroxybenzoate + Oxygen + NADPH + H+ <=> 3,4-Dihydroxybenzoate + NADP+ + H2O (R01298, EC 1.14.13.2). Catalysed by p-hydroxybenzoate 3-monooxygenase: pobA (LA6_004561).
* 2-Polyprenyl-6-methoxyphenol <=> 2-Polyprenyl-6-methoxy-1,4-benzoquinone. 2-Polyprenyl-6-methoxyphenol + Oxygen <=> 2-Polyprenyl-6-methoxy-1,4-benzoquinone + H2O (R08773, EC 1.14.13.-). Catalysed by 2-octaprenyl-6-methoxyphenol hydroxylase: ubiH, ubiF.
* 2-Polyprenyl-6-methoxy-1,4-benzoquinone <=> 2-Polyprenyl-3-methyl-6-methoxy-1,4-benzoquinone. 2-Polyprenyl-6-methoxy-1,4-benzoquinone + S-Adenosyl-L-methionine <=> 2-Polyprenyl-3-methyl-6-methoxy-1,4-benzoquinone + S-Adenosyl-L-homocysteine (R08774). Catalysed by demethylmenaquinone methyltransferase / 2-methoxy-6-polyprenyl-1,4-benzoquinol methylase: ubiE_2.
* Links Ubiquinol and Ubiquinone. 2 Ubiquinol + Oxygen + 4 H+ <=> 2 Ubiquinone + 2 H2O + 4 H+ (R11325, EC 7.1.1.7). Catalysed by cytochrome bd ubiquinol oxidase subunit I: cydA_1 (LA6_000235), cydA_2 (LA6_002660); cytochrome bd ubiquinol oxidase subunit II: cydB_1 (LA6_000234), cydB_2 (LA6_002661).
* Links Ubiquinol and Ubiquinone. 2 Ubiquinol + Oxygen + 8 H+ <=> 2 Ubiquinone + 2 H2O + 8 H+ (R11335, EC 7.1.1.3). Catalysed by cytochrome o ubiquinol oxidase subunit II: cyoA_1 (LA6_000035), cyoA_2 (LA6_000183); cytochrome o ubiquinol oxidase subunit I: cyoB_1 (LA6_000036), cyoB_2 (LA6_000184).
* meso-2,6-Diaminoheptanedioate <=> UDP-N-acetylmuramoyl-L-alanyl-gamma-D-glutamyl-meso-2,6-diaminopimelate. ATP + UDP-N-acetylmuramoyl-L-alanyl-D-glutamate + meso-2,6-Diaminoheptanedioate <=> ADP + Orthophosphate + UDP-N-acetylmuramoyl-L-alanyl-gamma-D-glutamyl-meso-2,6-diaminopimelate (R02788, EC 6.3.2.13). Catalysed by UDP-N-acetylmuramoyl-L-alanyl-D-glutamate--2,6-diaminopimelate ligase: murE (LA6_003642).
* UDP-N-acetylmuramoyl-L-alanyl-gamma-D-glutamyl-meso-2,6-diaminopimelate <=> UDP-N-acetylmuramoyl-L-alanyl-D-glutamyl-6-carboxy-L-lysyl-D-alanyl-D-alanine. ATP + UDP-N-acetylmuramoyl-L-alanyl-gamma-D-glutamyl-meso-2,6-diaminopimelate + D-Alanyl-D-alanine <=> ADP + Orthophosphate + UDP-N-acetylmuramoyl-L-alanyl-D-glutamyl-6-carboxy-L-lysyl-D-alanyl-D-alanine (R04617, EC 6.3.2.10). Catalysed by UDP-N-acetylmuramoyl-tripeptide--D-alanyl-D-alanine ligase: murF (LA6_003641).
* UDP-N-acetylmuramoyl-L-alanyl-D-glutamyl-6-carboxy-L-lysyl-D-alanyl-D-alanine <=> Undecaprenyl-diphospho-N-acetylmuramoyl-L-alanyl-D-glutamyl-meso-2,6-diaminopimeloyl-D-alanyl-D-alanine. UDP-N-acetylmuramoyl-L-alanyl-D-glutamyl-6-carboxy-L-lysyl-D-alanyl-D-alanine + di-trans,poly-cis-Undecaprenyl phosphate <=> UMP + Undecaprenyl-diphospho-N-acetylmuramoyl-L-alanyl-D-glutamyl-meso-2,6-diaminopimeloyl-D-alanyl-D-alanine (R05630, EC 2.7.8.13). Catalysed by phospho-N-acetylmuramoyl-pentapeptide-transferase: mraY (LA6_003640).
* Undecaprenyl-diphospho-N-acetylmuramoyl-L-alanyl-D-glutamyl-meso-2,6-diaminopimeloyl-D-alanyl-D-alanine <=> Undecaprenyl-diphospho-N-acetylmuramoyl-(N-acetylglucosamine)-L-alanyl-D-glutamyl-meso-2,6-diaminopimeloyl-D-alanyl-D-alanine. Undecaprenyl-diphospho-N-acetylmuramoyl-L-alanyl-D-glutamyl-meso-2,6-diaminopimeloyl-D-alanyl-D-alanine + UDP-N-acetyl-alpha-D-glucosamine <=> Undecaprenyl-diphospho-N-acetylmuramoyl-(N-acetylglucosamine)-L-alanyl-D-glutamyl-meso-2,6-diaminopimeloyl-D-alanyl-D-alanine + UDP (R05032, EC 2.4.1.227). Catalysed by UDP-N-acetylglucosamine--N-acetylmuramyl-(pentapeptide) pyrophosphoryl-undecaprenol N-acetylglucosamine transferase: murG (LA6_003633).
* UDP-glucose <=> D-Glucose 1-phosphate. UDP-glucose + H2O <=> UMP + D-Glucose 1-phosphate (R00287, EC 3.6.1.9). Catalysed by nucleoside triphosphate diphosphatase: mazG.
* Sucrose <=> D-Glucose + D-Fructose. Sucrose + H2O <=> D-Fructose + D-Glucose (R00801, EC 3.2.1.20). Catalysed by alpha-glucosidase: malL (LA6_004266).
* alpha,alpha-Trehalose <=> D-Glucose. alpha,alpha-Trehalose + H2O <=> 2 D-Glucose (R00010, EC 3.2.1.28). Catalysed by alpha,alpha-trehalase: treA (LA6_000531).
* Cellobiose <=> D-Glucose. Cellobiose + H2O <=> 2 D-Glucose (R00306, EC 3.2.1.21). Catalysed by beta-glucosidase: bglX; beta-glucosidase: bglA_1, bglA_2.
* Cellulose <=> Cellodextrin. Cellulose + H2O <=> Cellulose + Cellodextrin (R11307, EC 3.2.1.4). Catalysed by endoglucanase: celD (LA6_004555).
* Cellodextrin <=> Cellobiose. Cellodextrin + (n-2) H2O <=> (n-2) D-Glucose + Cellobiose (R02887, EC 3.2.1.21). Catalysed by beta-glucosidase: bglX; beta-glucosidase: bglA_1, bglA_2.
* Cellodextrin <=> Cellobiose (R11308, EC 3.2.1.4). Catalysed by endoglucanase: celD.
* beta-D-Glucoside <=> D-Glucose. beta-D-Glucoside + H2O <=> D-Glucose + ROH (R03527, EC 3.2.1.21). Catalysed by beta-glucosidase: bglX; beta-glucosidase: bglA_1, bglA_2.
* D-Glucuronolactone <=> D-Glucarate. D-Glucuronolactone + NAD+ + 2 H2O <=> D-Glucarate + NADH + H+ (R02957, EC 1.2.1.3). Catalysed by aldehyde dehydrogenase (NAD+): ald_1, aldA, betB_3, puuC_2, xylC_2.
* 2-Dehydro-3-deoxy-L-arabinonate <=> 2,5-Dioxopentanoate. 2-Dehydro-3-deoxy-L-arabinonate <=> 2,5-Dioxopentanoate + H2O (R02278, EC 4.2.1.43). Catalysed by 2-keto-3-deoxy-L-arabinonate dehydratase: araD_2 (LA6_002956).
* L-Arabinonate <=> 2-Dehydro-3-deoxy-L-arabinonate. L-Arabinonate <=> 2-Dehydro-3-deoxy-L-arabinonate + H2O (R02522, EC 4.2.1.25). Catalysed by L-arabonate dehydrase: araC_1 (LA6_002953).
* O-Succinyl-L-homoserine <=> 2-Oxobutanoate. O-Succinyl-L-homoserine + H2O <=> 2-Oxobutanoate + Succinate + Ammonia (R00999, EC 2.5.1.48). Catalysed by cystathionine gamma-synthase: mdeA_1.
* O-Succinyl-L-homoserine <=> L-Homocysteine. O-Succinyl-L-homoserine + Hydrogen sulfide <=> L-Homocysteine + Succinate (R01288, EC 2.5.1.48, 2.5.1.-). Catalysed by cystathionine gamma-synthase: mdeA_1; O-succinylhomoserine sulfhydrylase: metZ (LA6_001517).
* Toluate <=> cis-1,2-Dihydroxy-4-methylcyclohexa-3,5-diene-1-carboxylate. Toluate + Oxygen + NADPH + H+ <=> cis-1,2-Dihydroxy-4-methylcyclohexa-3,5-diene-1-carboxylate + NADP+ (R05291, EC 1.14.12.-). Catalysed by benzoate/toluate 1,2-dioxygenase subunit alpha: cbdA_2; benzoate/toluate 1,2-dioxygenase subunit beta: cbdB; benzoate/toluate 1,2-dioxygenase reductase component: benC.
* cis-1,2-Dihydroxy-4-methylcyclohexa-3,5-diene-1-carboxylate <=> 4-Methylcatechol. cis-1,2-Dihydroxy-4-methylcyclohexa-3,5-diene-1-carboxylate + NADP+ <=> 4-Methylcatechol + CO2 + NADPH + H+ (R05293, EC 1.3.1.67). Catalysed by dihydroxycyclohexadiene carboxylate dehydrogenase: lvr_2.
* Indole-3-acetaldehyde <=> Indole-3-acetate. Indole-3-acetaldehyde + NAD+ + H2O <=> Indole-3-acetate + NADH + H+ (R02678, EC 1.2.1.3). Catalysed by aldehyde dehydrogenase (NAD+): ald_1, aldA, betB_3, puuC_2, xylC_2.
* (Indol-3-yl)acetamide <=> Indole-3-acetate. (Indol-3-yl)acetamide + H2O <=> Indole-3-acetate + Ammonia (R03096, EC 3.5.1.4). Catalysed by amidase: gatA_5, gatA_6, gatA_9, gatA_10, gatA_11, gatA_15.
* (Indol-3-yl)acetamide <=> 3-Indoleacetonitrile. (Indol-3-yl)acetamide <=> 3-Indoleacetonitrile + H2O (R04020, EC 4.2.1.84). Catalysed by nitrile hydratase subunit alpha: LA6_001485; nitrile hydratase subunit beta: LA6_001486.
* 3-Indoleacetonitrile <=> Indole-3-acetate. 3-Indoleacetonitrile + 2 H2O <=> Indole-3-acetate + Ammonia (R03093, EC 3.5.5.1). Catalysed by nitrilase: nitA.
* Phenylacetyl-CoA <=> Phenylacetic acid. Phenylacetyl-CoA + H2O <=> Phenylacetic acid + CoA (R09840, EC 3.1.2.-). Catalysed by acyl-CoA thioesterase: paaI (LA6_005868).
* 3-Oxoadipyl-CoA <=> 3-Oxoadipate. Succinyl-CoA + 3-Oxoadipate <=> Succinate + 3-Oxoadipyl-CoA (R02990, EC 2.8.3.6). Catalysed by 3-oxoadipate CoA-transferase, alpha subunit: pcaI (LA6_002974); 3-oxoadipate CoA-transferase, beta subunit: pcaJ (LA6_002975).
* 3-Oxoadipate <=> 2-Maleylacetate. 3-Oxoadipate + NAD+ <=> 2-Maleylacetate + NADH + H+ (R02988, EC 1.3.1.32). Catalysed by maleylacetate reductase: tfdF.
* 3-Oxoadipate <=> 2-Maleylacetate. 3-Oxoadipate + NADP+ <=> 2-Maleylacetate + NADPH + H+ (R02989, EC 1.3.1.32). Catalysed by maleylacetate reductase: tfdF.
* L-Formylkynurenine <=> Formylanthranilate. L-Formylkynurenine + H2O <=> Formylanthranilate + L-Alanine (R03936, EC 3.7.1.3). Catalysed by kynureninase: kynU_1.
* Anthranilate <=> L-Kynurenine. L-Kynurenine + H2O <=> Anthranilate + L-Alanine (R00987, EC 3.7.1.3). Catalysed by kynureninase: kynU_1.
* 3-Hydroxyanthranilate <=> Cinnavalininate. 2 3-Hydroxyanthranilate + 4 Oxygen <=> Cinnavalininate + 2 Superoxide + 2 Hydrogen peroxide + 2 H+ (R02670, EC 1.11.1.21, 1.11.1.6). Catalysed by catalase: katA; catalase-peroxidase: katG1.
* Nicotinate D-ribonucleotide <=> Nicotinate. Nicotinate D-ribonucleotide + Diphosphate + ADP + Orthophosphate <=> Nicotinate + 5-Phospho-alpha-D-ribose 1-diphosphate + ATP + H2O + H+ (R01724, EC 6.3.4.21). Catalysed by nicotinate phosphoribosyltransferase: pncB (LA6_005225).
* Nicotinate <=> Nicotinamide. Nicotinamide + H2O <=> Nicotinate + Ammonia (R01268, EC 3.5.1.19). Catalysed by nicotinamidase/pyrazinamidase: LA6_005223.
* Nicotinate D-ribonucleotide <=> Deamino-NAD+. Deamino-NAD+ + H2O <=> AMP + Nicotinate D-ribonucleotide (R03004, EC 3.6.1.22, 3.6.1.9). Catalysed by NAD+ diphosphatase: nudC (LA6_000619); nucleoside triphosphate diphosphatase: mazG.
* Nicotinate D-ribonucleotide <=> Nicotinate D-ribonucleoside. Nicotinate D-ribonucleotide + H2O <=> Nicotinate D-ribonucleoside + Orthophosphate (R03346, EC 3.1.3.5). Catalysed by 5'/3'-nucleotidase: surE; 5'-nucleotidase / UDP-sugar diphosphatase: yfkN_3.
* Nicotinate D-ribonucleoside <=> Nicotinate. Nicotinate D-ribonucleoside + Orthophosphate <=> Nicotinate + alpha-D-Ribose 1-phosphate + H+ (R02295, EC 2.4.2.1). Catalysed by purine-nucleoside phosphorylase: deoD.
* NAD+ <=> NADP+. ATP + NAD+ <=> ADP + NADP+ (R00104, EC 2.7.1.23). Catalysed by NAD+ kinase: ppnK (LA6_003817).
* NAD+ <=> Nicotinamide. NAD+ + Histone N6-acetyl-L-lysine + H2O <=> Nicotinamide + Histone-L-lysine + O-Acetyl-ADP-ribose + H+ (R10633, EC 2.3.1.286). Catalysed by NAD-dependent protein deacetylase/lipoamidase: cobB_1 (LA6_003828).
* NAD+ <=> Nicotinamide. NAD+ + Protein N6-acetyl-L-lysine + H2O <=> Nicotinamide + Protein lysine + O-Acetyl-ADP-ribose + H+ (R10634, EC 2.3.1.286). Catalysed by NAD-dependent protein deacetylase/lipoamidase: cobB_1.
* NAD+ <=> NADP+. NADPH + NAD+ + H+ <=> NADP+ + NADH + H+ (R13176, EC 7.1.1.1). Catalysed by proton-translocating NAD(P)+ transhydrogenase subunit beta: pntB (LA6_003587).
* dGDP <=> dGTP. dGTP + Pyruvate <=> dGDP + Phosphoenolpyruvate (R01858, EC 2.7.1.40). Catalysed by pyruvate kinase: ttuE.
* dGDP <=> dGMP. ATP + dGMP <=> ADP + dGDP (R02090, EC 2.7.4.8). Catalysed by guanylate kinase: gmk.
* dCDP <=> dCMP. ATP + dCMP <=> ADP + dCDP (R01665, EC 2.7.4.25). Catalysed by CMP/dCMP kinase: cmk.
* 2-(alpha-D-Mannosyl)-3-phosphoglycerate <=> 2-O-(alpha-D-Mannosyl)-D-glycerate. 2-(alpha-D-Mannosyl)-3-phosphoglycerate + H2O <=> 2-O-(alpha-D-Mannosyl)-D-glycerate + Orthophosphate (R05790, EC 3.1.3.70). Catalysed by mannosyl-3-phosphoglycerate phosphatase: yedP (LA6_004691).
* L-Alanine <=> Pyruvate. L-Alanine + NAD+ + H2O <=> Pyruvate + Ammonia + NADH + H+ (R00396, EC 1.4.1.1). Catalysed by alanine dehydrogenase: ald_2 (LA6_000505).
* L-Alanine <=> D-Alanine (R00401, EC 5.1.1.1). Catalysed by alanine racemase: alr (LA6_003504).
* (1R,6S)-1,6-Dihydroxycyclohexa-2,4-diene-1-carboxylate <=> Benzoate. Benzoate + NADPH + H+ + Oxygen <=> (1R,6S)-1,6-Dihydroxycyclohexa-2,4-diene-1-carboxylate + NADP+ (R05622, EC 1.14.12.10). Catalysed by benzoate/toluate 1,2-dioxygenase subunit alpha: cbdA_2; benzoate/toluate 1,2-dioxygenase subunit beta: cbdB; benzoate/toluate 1,2-dioxygenase reductase component: benC.
* Formate <=> CO2. Formate + NAD+ <=> H+ + CO2 + NADH (R00519, EC 1.17.1.9). Catalysed by formate dehydrogenase major subunit: fdhF (LA6_001881), LA6_005523; formate dehydrogenase iron-sulfur subunit: fdhB1 (LA6_001882), hndC (LA6_005524); formate dehydrogenase subunit gamma: fdnI (LA6_001883), hndA (LA6_005525); formate dehydrogenase beta subunit: nqo1_1 (LA6_001511), nqo1_3 (LA6_005534).
* Formyl-CoA <=> Oxalyl-CoA. Oxalyl-CoA <=> Formyl-CoA + CO2 (R01908, EC 4.1.1.8). Catalysed by oxalyl-CoA decarboxylase: oxc (LA6_005542).
* Formyl-CoA + Oxalate <=> Oxalyl-CoA + Formate. Formyl-CoA + Oxalate <=> Formate + Oxalyl-CoA (R07290, EC 2.8.3.16). Catalysed by formyl-CoA transferase: frc_5 (LA6_005543).
* 4-Guanidinobutanamide <=> 4-Guanidinobutanoate. 4-Guanidinobutanamide + H2O <=> 4-Guanidinobutanoate + Ammonia (R03180, EC 3.5.1.4). Catalysed by amidase: gatA_5, gatA_6, gatA_9, gatA_10, gatA_11, gatA_15.
* 4-Guanidinobutanoate <=> 4-Aminobutanoate. 4-Guanidinobutanoate + H2O <=> 4-Aminobutanoate + Urea (R01990, EC 3.5.3.7). Catalysed by guanidinobutyrase: gbh_1 (LA6_003347).
* L-Arginine <=> D-Arginine (R00567, EC 5.1.1.10). Catalysed by amino-acid racemase: LA6_004471.
* D-Arginine <=> 5-Guanidino-2-oxopentanoate. D-Arginine + 2-Oxo acid <=> 5-Guanidino-2-oxopentanoate + D-Amino acid (R02924, EC 2.6.1.21). Catalysed by D-alanine transaminase: dat.
